AGORA2 Acinetobacter johnsonii CIP 64 6: Alanine and aspartate metabolism
Organism: Acinetobacter johnsonii CIP 64 6
11 reactions and 21 genes.

- L-alanine <=> D-alanine in the cytosol. Alanine Racemase (EC 5.1.1.1), encoded by 1217663.3.1394.peg or 1217663.3.1495.peg or 1217663.3.2287.peg. Rhea 20252; KEGG R00401; MetaNetX MNXR95693.
- 2 D-alanine + ATP => ADP + D-Alanyl-D-alanine + H+ + phosphate in the cytosol. D-alanine--D-alanine ligase (EC 6.3.2.4), no gene assigned. MetaNetX MNXR614.
- D-alanine + FAD + H2O => FADH2 + Ammonium + Pyruvate in the cytosol. D-Amino acid dehydrogenase (EC 1.4.99.1), encoded by F986_RS05820 or WP_004694945.1 or F986_RS10815. MetaNetX MNXR82105.
- erythro-3-Hydroxy-L-aspartate <=> Ammonium + Oxaloacetate in the cytosol. erythro-3-hydroxy-Ls-aspartate ammonia-lyase (oxaloacetate-forming), encoded by WP_004684319.1.
- 2-Oxoglutarate + L-aspartate <=> L-glutamate + Oxaloacetate in the cytosol. Aspartate Transaminase (EC 2.6.1.1), encoded by 1217663.3.1416.peg or 1217663.3.2069.peg or 1217663.3.3435.peg or 1217663.3.3471.peg or 1217663.3.713.peg. Rhea 21827; KEGG R00355; MetaNetX MNXR96079.
- L-asparagine + H+ + Hydroxylamine <=> L-Aspartylhydroxamate + Ammonium in the cytosol. L-Asparagine:hydroxylamine gamma-aspartyltransferase, encoded by WP_004695551.1.
- N-acetyl-L-aspartate(2-) + H2O => Acetate + L-aspartate in the cytosol. N-Acetyl-L-Aspartate Amidohydrolase (EC 3.5.1.15), encoded by F986_RS03105 or WP_004691814.1. MetaNetX MNXR101806.
- L-aspartate + ATP + L-citrulline => AMP + N(omega)-(L-Arginino)succinate + H+ + Diphosphate in the cytosol. Argininosuccinate Synthase (EC 6.3.4.5), encoded by 1217663.3.1006_23.peg. Rhea 10935; KEGG R01954; MetaNetX MNXR95949.
- N(omega)-(L-Arginino)succinate <=> L-arginine + Fumarate in the cytosol. Argininosuccinate Lyase (EC 4.3.2.1), encoded by 1217663.3.1108_25.peg or 1217663.3.395_26.peg. Rhea 24023; KEGG R01086; MetaNetX MNXR95948.
- L-aspartate => Fumarate + Ammonium in the cytosol. L-aspartase (EC 4.3.1.1), encoded by F986_RS02520 or WP_004691643.1. Rhea 16604; KEGG R00490; MetaNetX MNXR96099.
- L-asparagine + H2O => L-aspartate + Ammonium in the cytosol. L-Asparagine Amidohydrolase / Cyanoamino Acid Metabolism / Nitrogen Metabolism Ec:3.5.1.1 Ec:3.5.1.38, encoded by 1217663.3.207_15.peg. MetaNetX MNXR81754.